Citric Acid Cycle in an organism or community that the file does not name
Subsystem of Model Exported from COBRA Toolbox (felipeg210303/GEMcompare), a genome-scale metabolic model of an organism or community that the file does not name. It holds 5 reactions.

1. Pyruvate dehydrogenase (dihydrolipoamide dehydrogenase) reversible (PDHcr), EC 1.8.1, 1.8.1.4
   Dihydrolipoamide + NAD+ → H+ + Lipoamide + NADH  (cytoplasm)

2. 2-oxoglutarate:[dihydrolipoyllysine-residuesuccinyltransferase]-lipoyllysine2-oxidoreductase(decarboxylating,acceptor-succinylat... <Preview truncated at 128 characters> (R01700)
   2-Oxoglutarate + Lipoamide → CO2 + S-Succinyldihydrolipoamide|S-Succinyldihydrolipoamide-E|[Dihydrolipoyllysine-residue succinyltransferase] S-succinyldihydrolipoy... <Preview truncated at 128 characters>  (cytoplasm)

3. Aconitase (half-reaction A, Citrate hydro-lyase) (ACONTa), EC 4.2.1.3
   Citrate ⇌ Cis-Aconitate + H2O  (cytoplasm)

4. Aconitase (half-reaction B, Isocitrate hydro-lyase) (ACONTb), EC 4.2.1.3
   Cis-Aconitate + H2O ⇌ Isocitrate  (cytoplasm)

5. Isocitrate:NADP+ oxidoreductase (decarboxylating) (ICITRED)
   Isocitrate + NADP+ ⇌ H+ + NADPH + Oxalosuccinate  (cytoplasm)